VYCS01-draft (chinnyy/Gapseq_sponge_MAGs): 4-oxopentanoate degradation
Organism: an organism or community that the file does not name
18 reactions and 2 genes.

1. acetyl-CoA C-acyltransferase, putative / 3-ketoacyl-CoA thiolase, putative (rxn03288_c0), EC 2.3.1.16
   CoA + 3alpha,7alpha-Dihydroxy-5beta-24-oxocholestanoyl-CoA → Propionyl-CoA + Chenodeoxyglycocholoyl-CoA  (cytosol)
   Genes: contig_1_602206_603249 or contig_1_602161_602661

2. acetyl-CoA:propanoyl-CoA 2-C-acetyltransferase (rxn00676_c0), EC 2.3.1.16
   Acetyl-CoA + Propionyl-CoA ⇌ CoA + 2-Methylacetoacetyl-CoA  (cytosol)
   Genes: contig_1_602206_603249 or contig_1_602161_602661
   KEGG R00927; MetaNetX MNXR95195

3. rxn03796 (rxn03796_c0), EC 2.3.1.16
   CoA + Benzoyl acetyl-CoA ⇌ H+ + Acetyl-CoA + Benzoyl-CoA  (cytosol)
   Genes: contig_1_602206_603249 or contig_1_602161_602661
   KEGG R05506; MetaNetX MNXR109642

4. butanoyl-CoA:acetyl-CoA C-butanoyltransferase (rxn00874_c0), EC 2.3.1.16
   Acetyl-CoA + Butyryl-CoA ⇌ CoA + 3-Oxohexanoyl-CoA  (cytosol)
   Genes: contig_1_602206_603249 or contig_1_602161_602661
   KEGG R01177; MetaNetX MNXR95196

5. Octanoyl-CoA:acetyl-CoA C-acyltransferase (rxn02680_c0), EC 2.3.1.16
   Acetyl-CoA + Octanoyl-CoA ⇌ CoA + 3-Oxodecanoyl-CoA  (cytosol)
   Genes: contig_1_602206_603249 or contig_1_602161_602661
   KEGG R03778; MetaNetX MNXR95198

6. myristoyl-CoA:acetylCoA C-myristoyltransferase (rxn02804_c0), EC 2.3.1.16
   Acetyl-CoA + Myristoyl-CoA ⇌ CoA + 3-Oxopalmitoyl-CoA  (cytosol)
   Genes: contig_1_602206_603249 or contig_1_602161_602661
   KEGG R03991; MetaNetX MNXR95203

7. Decanoyl-CoA:acetyl-CoA C-acyltransferase (rxn03243_c0), EC 2.3.1.16
   Acetyl-CoA + Decanoyl-CoA ⇌ CoA + 3-Oxododecanoyl-CoA  (cytosol)
   Genes: contig_1_602206_603249 or contig_1_602161_602661
   KEGG R04742; MetaNetX MNXR95200

8. Hexanoyl-CoA:acetyl-CoA C-acyltransferase (rxn03248_c0), EC 2.3.1.16
   Acetyl-CoA + Hexanoyl-CoA ⇌ CoA + 3-Oxooctanoyl-CoA  (cytosol)
   Genes: contig_1_602206_603249 or contig_1_602161_602661
   KEGG R04747; MetaNetX MNXR109092

9. Acyl-CoA:acetyl-CoA C-acyltransferase (rxn05831_c0), EC 2.3.1.16
   Acetyl-CoA + Acyl-CoA ⇌ CoA + 3-Oxoacyl-CoA  (cytosol)
   Genes: contig_1_602206_603249 or contig_1_602161_602661
   KEGG R00391; MetaNetX MNXR100928

10. Lauroyl-CoA:acetyl-CoA C-acyltransferase (rxn06510_c0), EC 2.3.1.16
   Acetyl-CoA + Lauroyl-CoA ⇌ CoA + 3-Oxotetradecanoyl-CoA  (cytosol)
   Genes: contig_1_602206_603249 or contig_1_602161_602661
   KEGG R03858; MetaNetX MNXR95201

11. rxn07681 (rxn07681_c0), EC 2.3.1.16
   Acetyl-CoA + OPC6-CoA ⇌ CoA + 3-Oxo-OPC8-CoA  (cytosol)
   Genes: contig_1_602206_603249 or contig_1_602161_602661
   KEGG R07891; MetaNetX MNXR111474

12. rxn07685 (rxn07685_c0), EC 2.3.1.16
   Acetyl-CoA + OPC4-CoA ⇌ CoA + 3-Oxo-OPC6-CoA  (cytosol)
   Genes: contig_1_602206_603249 or contig_1_602161_602661
   KEGG R07895; MetaNetX MNXR111478

13. rxn07689 (rxn07689_c0), EC 2.3.1.16
   Acetyl-CoA + (+)-7-Isojasmonic acid CoA ⇌ CoA + 3-Oxo-OPC4-CoA  (cytosol)
   Genes: contig_1_602206_603249 or contig_1_602161_602661
   KEGG R07899; MetaNetX MNXR111482

14. rxn07727 (rxn07727_c0), EC 2.3.1.16
   Acetyl-CoA + (4Z,7Z,10Z,13Z,16Z,19Z)-Docosahexaenoyl-CoA ⇌ CoA + (6Z,9Z,12Z,15Z,18Z,21Z)-3-Oxotetracosahexa-6,9,12,15,18,21-enoyl-CoA  (cytosol)
   Genes: contig_1_602206_603249 or contig_1_602161_602661
   KEGG R07937; MetaNetX MNXR111520

15. rxn07743 (rxn07743_c0), EC 2.3.1.16
   Acetyl-CoA + (4Z,7Z,10Z,13Z,16Z)-Docosapentaenoyl-CoA ⇌ CoA + (6Z,9Z,12Z,15Z,18Z)-3-Oxotetracosapenta-6,9,12,15,18-enoyl-CoA  (cytosol)
   Genes: contig_1_602206_603249 or contig_1_602161_602661
   KEGG R07953; MetaNetX MNXR111536

16. 7-methyl-3-oxo-6-octenoyl-CoA:acetyl-CoA C-acyltransferase (rxn07880_c0), EC 2.3.1.16
   CoA + 7-Methyl-3-oxo-6-octenoyl-CoA ⇌ Acetyl-CoA + 5-Methylhex-4-enoyl-CoA  (cytosol)
   Genes: contig_1_602206_603249 or contig_1_602161_602661
   KEGG R08091; MetaNetX MNXR111670

17. 3-methylcrotonyl-CoA:acetyl-CoA C-acyltransferase (rxn07884_c0), EC 2.3.1.16
   CoA + 5-Methyl-3-oxo-4-hexenoyl-CoA ⇌ H+ + Acetyl-CoA + Dimethylacryloyl-CoA  (cytosol)
   Genes: contig_1_602206_603249 or contig_1_602161_602661
   KEGG R08095; MetaNetX MNXR111674

18. 3-ketoacyl-CoA thiolase (rxn08767_c0), EC 2.3.1.16
   CoA + 3-Oxostearoyl-CoA → H+ + Acetyl-CoA + Palmitoyl-CoA  (cytosol)
   Genes: contig_1_602206_603249 or contig_1_602161_602661